A KEGG organism pathway
Organism: Streptococcus agalactiae A909 (serotype Ia) (Prokaryotes > Bacteria > Bacilli > Streptococcus)
Derived from the reference map by orthology, which does not show that the pathway is active here.

## Reactions
Nicotinate D-ribonucleotide <=> Deamino-NAD+. ATP + Nicotinate D-ribonucleotide <=> Diphosphate + Deamino-NAD+ (R03005, EC 2.7.7.18). Catalysed by nicotinate-nucleotide adenylyltransferase: nadD (SAK_1674).
Deamino-NAD+ => NAD+. ATP + Deamino-NAD+ + Ammonia <=> AMP + Diphosphate + NAD+ (R00189, EC 6.3.1.5). Catalysed by NAD+ synthase: nadE (SAK_0368).
Succinate semialdehyde => Succinate. Succinate semialdehyde + NAD+ + H2O <=> Succinate + NADH + H+ (R00713, EC 1.2.1.16). Catalysed by succinate-semialdehyde dehydrogenase / glutarate-semialdehyde dehydrogenase: SAK_1211.
Succinate semialdehyde => Succinate. Succinate semialdehyde + NADP+ + H2O <=> Succinate + NADPH + H+ (R00714, EC 1.2.1.16, 1.2.1.79). Catalysed by succinate-semialdehyde dehydrogenase / glutarate-semialdehyde dehydrogenase: SAK_1211.
Nicotinate D-ribonucleotide <=> Nicotinate. Nicotinate D-ribonucleotide + Diphosphate + ADP + Orthophosphate <=> Nicotinate + 5-Phospho-alpha-D-ribose 1-diphosphate + ATP + H2O + H+ (R01724, EC 6.3.4.21). Catalysed by nicotinate phosphoribosyltransferase: SAK_0367.
Nicotinate D-ribonucleoside <=> Nicotinate. Nicotinate D-ribonucleoside + Orthophosphate <=> Nicotinate + alpha-D-Ribose 1-phosphate + H+ (R02295, EC 2.4.2.1). Catalysed by purine-nucleoside phosphorylase: punA (SAK_1267); purine-nucleoside phosphorylase: deoD (SAK_1265).
Nicotinamide D-ribonucleotide <=> NAD+. ATP + Nicotinamide D-ribonucleotide <=> Diphosphate + NAD+ (R00137, EC 2.7.7.18). Catalysed by nicotinate-nucleotide adenylyltransferase: nadD.
NAD+ => NADP+. ATP + NAD+ <=> ADP + NADP+ (R00104, EC 2.7.1.23). Catalysed by NAD+ kinase: ppnK (SAK_1179).
Nicotinamide-beta-riboside <=> Nicotinamide. Nicotinamide-beta-riboside + Orthophosphate <=> Nicotinamide + alpha-D-Ribose 1-phosphate (R02294, EC 2.4.2.1). Catalysed by purine-nucleoside phosphorylase: punA; purine-nucleoside phosphorylase: deoD.

This pathway is Nicotinate and nicotinamide metabolism - Streptococcus agalactiae A909 (serotype Ia).
KEGG pathway sak00760
Class: Metabolism > Metabolism of cofactors and vitamins
